Alternate Carbon Metabolism in an organism or community that the file does not name
Subsystem of (lab-lla)-(iLLA516).seqplus (SystemsBioinformatics/cbmpy-metadraft-templates), a genome-scale metabolic model of an organism or community that the file does not name. It holds 37 reactions and 36 genes.
The model file names no subsystems; reactions are grouped by the subsystem or pathway that their identifiers have in BiGG, VMH, KEGG or MetaCyc, so a group may be only a fragment of its pathway.

1. UDPglucose 4 epimerase, EC 5.1.3.2
   UDPglucose ⇌ UDPgalactose  (cytosol)
   Genes: COBRAProtein252 [LLMG_RS11200]

2. fructose 1 phosphate kinase, EC 2.7.1.56
   ATP + D Fructose 1 phosphate → ADP + H + D Fructose 1 6 bisphosphate  (cytosol)
   Genes: COBRAProtein101 [LLMG_RS07905]

3. mannitol 1 phosphate 5 dehydrogenase, EC 1.1.1.17
   NAD+ + D Mannitol 1 phosphate ⇌ D Fructose 6 phosphate + Nicotinamide adenine dinucleotide reduced + H  (cytosol)
   Genes: COBRAProtein168 [LLMG_RS00155]

4. mannose 6 phosphate isomerase, EC 5.3.1.8
   D Mannose 6 phosphate ⇌ D Fructose 6 phosphate  (cytosol)
   Genes: COBRAProtein87 [LLMG_RS08975]

5. lactase, EC 3.2.1.108, 3.2.1.23
   H2O + Lactose → D Glucose + D Galactose  (cytosol)
   Genes: COBRAProtein296 [LLMG_RS07350]

6. xylose isomerase, EC 5.3.1.5
   D Glucose ⇌ D Fructose  (cytosol)
   Genes: COBRAProtein335 [llmg_1002]

7. fructokinase, EC 2.7.1.1, 2.7.1.4
   ATP + D Fructose → ADP + D Fructose 6 phosphate + H  (cytosol)
   Genes: COBRAProtein199 [LLMG_RS05120]

8. gluconokinase, EC 2.7.1.12
   ATP + D Gluconate → ADP + H + 6 Phospho D gluconate  (cytosol)
   Genes: COBRAProtein462 [LLMG_RS12400]

9. glucuronate isomerase D glucuronate, EC 5.3.1.12
   D Glucuronate ⇌ D Fructuronate  (cytosol)
   Genes: COBRAProtein8 [LLMG_RS04410]

10. Mannonate oxidoreductase, EC 1.1.1.57
   NAD+ + D Mannonate ⇌ Nicotinamide adenine dinucleotide reduced + D Fructuronate + H  (cytosol)
   Genes: COBRAProtein336 [LLMG_RS04390]

11. glucuronate isomerase D galacturonate, EC 5.3.1.12
   D Galacturonate ⇌ D Tagaturonate  (cytosol)
   Genes: COBRAProtein8 [LLMG_RS04410]

12. N acetylmannosamine 6 phoshpate epimerase, EC 5.1.3.9
   N Acetyl D mannosamine 6 phosphate → N Acetyl D glucosamine 6 phosphate  (cytosol)
   Genes: COBRAProtein99 [LLMG_RS06665]

13. N acetylglucosamine 6 phosphate deacetylase, EC 3.5.1.25
   H2O + N Acetyl D glucosamine 6 phosphate → D Glucosamine 6 phosphate + Acetate  (cytosol)
   Genes: COBRAProtein378 [LLMG_RS05670]

14. glucosamine 6 phosphate deaminase, EC 3.5.99.6
   H2O + D Glucosamine 6 phosphate → D Fructose 6 phosphate + Ammonium  (cytosol)
   Genes: COBRAProtein441 [LLMG_RS04735]

15. D mannonate hydrolyase, EC 4.2.1.8
   D Mannonate → H2O + 2 Dehydro 3 deoxy D gluconate  (cytosol)
   Genes: COBRAProtein194 [LLMG_RS04395]

16. phosphopentomutase, EC 5.4.2, 5.4.2.2, 5.4.2.7
   alpha D Ribose 1 phosphate ⇌ alpha D Ribose 5 phosphate  (cytosol)
   Genes: COBRAProtein152 [LLMG_RS08060]

17. trehalose 6 phosphate hydrolase, EC 3.2.1.122, 3.2.1.93
   alpha alpha Trehalose 6 phosphate + H2O → D Glucose 6 phosphate + D Glucose  (cytosol)
   Genes: COBRAProtein113 [LLMG_RS03830]

18. phosphoglucomutase, EC 5.4.2.2, 5.4.2.5, 5.4.2.8
   D Glucose 1 phosphate ⇌ D Glucose 6 phosphate  (cytosol)
   Genes: COBRAProtein210 [LLMG_RS02290]

19. xylose isomerase, EC 5.3.1.5
   D Xylose ⇌ D Xylulose  (cytosol)
   Genes: COBRAProtein335 [llmg_1002]

20. ribokinase, EC 2.7.1.15
   ATP + D Ribose → ADP + alpha D Ribose 5 phosphate + H  (cytosol)
   Genes: COBRAProtein307 [LLMG_RS04050]

21. maltose O acetyltransferase, EC 2.3.1.79
   Acetyl CoA + Maltose → Acetyl maltose + CoA  (cytosol)
   Genes: COBRAProtein250 [LLMG_RS03835] or COBRAProtein249 [LLMG_RS08595]

22. alpha glucoside glucohydrolase, EC 2.4.1.10, 2.4.1.4, 2.4.1.9
   Sucrose + H2O → D Fructose + D Glucose  (cytosol)
   Genes: COBRAProtein68 [LLMG_RS03845]

23. Deoxyribokinase, EC 2.7.1.15
   ATP + Deoxyribose → 2 Deoxy D ribose 5 phosphate + ADP + H  (cytosol)
   Genes: COBRAProtein307 [LLMG_RS04050]

24. deoxyribose phosphate aldolase, EC 4.1.2.4
   2 Deoxy D ribose 5 phosphate → Glyceraldehyde 3 phosphate + Acetaldehyde  (cytosol)
   Genes: COBRAProtein301 [LLMG_RS05390]

25. phosphopentomutase deoxyribose, EC 5.4.2.7
   2 Deoxy D ribose 1 phosphate ⇌ 2 Deoxy D ribose 5 phosphate  (cytosol)
   Genes: COBRAProtein152 [LLMG_RS08060]

26. Arbutin 6 phosphate glucohydrolase, EC 3.2.1.86
   Arbutin 6 phosphate + H2O → Hydroquinone + D Glucose 6 phosphate  (cytosol)
   Genes: COBRAProtein459 [LLMG_RS07345] or COBRAProtein91 [LLMG_RS02245]

27. 6 phospho beta glucosidase
   6 Phospho beta D glucosyl 1 4 D glucose + H2O → D Glucose 6 phosphate + D Glucose  (cytosol)
   Genes: COBRAProtein156 [LLMG_RS08735] or COBRAProtein91 [LLMG_RS02245]

28. alcohol dehydrogenase glycerol, EC 1.1.1.21, 1.1.1.72
   Nicotinamide adenine dinucleotide reduced + D Glyceraldehyde + H ⇌ NAD+ + Glycerol  (cytosol)
   Genes: COBRAProtein53 [LLMG_RS04865]

29. glycerol kinase, EC 2.7.1.30
   ATP + Glycerol → ADP + sn Glycerol 3 phosphate + H  (cytosol)
   Genes: COBRAProtein364 [LLMG_RS05335] or COBRAProtein365 [LLMG_RS05580]

30. glycerol 3 phosphate dehydrogenase NADP, EC 1.1.1.94
   NADP+ + sn Glycerol 3 phosphate ⇌ Dihydroxyacetone phosphate + H + Nicotinamide adenine dinucleotide phosphate reduced  (cytosol)
   Genes: COBRAProtein143 [LLMG_RS05655]

31. alkaline phosphatase, EC 3.1.3, 3.1.3.1, 3.1.3.2
   Dihydroxyacetone phosphate + H2O → Dihydroxyacetone + Phosphate  (cytosol)
   Genes: COBRAProtein94 [LLMG_RS09290]

32. Dihydroxyacetone phosphotransferase, EC 2.7.1.121
   Dihydroxyacetone + Phosphoenolpyruvate → Dihydroxyacetone phosphate + Pyruvate  (cytosol)
   Genes: COBRAProtein207 [LLMG_RS01355] and COBRAProtein208 [LLMG_RS01350] and COBRAProtein21 [LLMG_RS00675] and COBRAProtein209 [LLMG_RS01335] and COBRAProtein22 [LLMG_RS00670]

33. Phosphofructokinase, EC 2.7.1.11, 2.7.1.144, 2.7.1.56
   ATP + D Tagatose 6 phosphate → ADP + D Tagatose 1 6 biphosphate + H  (cytosol)
   Genes: COBRAProtein101 [LLMG_RS07905]

34. Amylomaltase maltotriose, EC 2.4.1.25
   Maltotriose + Maltose → Maltotetraose + D Glucose  (cytosol)
   Genes: COBRAProtein271 [llmg_1875]

35. Amylomaltase maltotetraose, EC 2.4.1.25
   Maltotetraose + Maltose → D Glucose + Maltopentaose  (cytosol)
   Genes: COBRAProtein271 [llmg_1875]

36. Amylomaltase maltopentaose, EC 2.4.1.25
   Maltose + Maltopentaose → Maltohexaose + D Glucose  (cytosol)
   Genes: COBRAProtein271 [llmg_1875]

37. Amylomaltase maltohexaose, EC 2.4.1.25
   Maltohexaose + Maltose → Maltoheptaose + D Glucose  (cytosol)
   Genes: COBRAProtein271 [llmg_1875]

Genes: COBRAProtein207, COBRAProtein208, COBRAProtein21, COBRAProtein209, COBRAProtein22, COBRAProtein252, COBRAProtein301, COBRAProtein101, COBRAProtein168, COBRAProtein296, COBRAProtein441, COBRAProtein462, COBRAProtein8, COBRAProtein378, COBRAProtein99, COBRAProtein87, COBRAProtein199, COBRAProtein194, COBRAProtein152, COBRAProtein113, COBRAProtein336, COBRAProtein94, COBRAProtein143, COBRAProtein335, COBRAProtein307, COBRAProtein250, COBRAProtein249, COBRAProtein68, COBRAProtein210, COBRAProtein459, COBRAProtein91, COBRAProtein156, COBRAProtein53, COBRAProtein364, COBRAProtein365, COBRAProtein271